Oxidative phosphorylation in Paenibacillus daejeonensis DSM 15491
Subsystem of AGORA 1.03 Paenibacillus daejeonensis DSM 15491, a genome-scale metabolic model of Paenibacillus daejeonensis DSM 15491. It holds 6 reactions and 14 genes.

- 4 H+ [cytosol] + 0.5 O2 [cytosol] + Ubiquinol-8 [cytosol] -> H2O [cytosol] + 4 H+ [extracellular space] + Ubiquinone-8 [cytosol]. Cytochrome Cbb3 oxidase (Ubiquinol), encoded by 1122917.3.peg.1429 and 1122917.3.peg.1430 and 1122917.3.peg.1431 and 1122917.3.peg.1432.
- 4 H+ [cytosol] + Menaquinol 8 [cytosol] + 0.5 O2 [cytosol] -> H2O [cytosol] + 4 H+ [extracellular space] + Menaquinone 8 [cytosol]. Cytochrome oxidase, proton pump (Menaquinol), encoded by 1122917.3.peg.1429 and 1122917.3.peg.1430 and 1122917.3.peg.1431 and 1122917.3.peg.1432.
- H2O + Diphosphate -> H+ + 2 phosphate in the cytosol. Inorganic Diphosphatase (EC 3.6.1.1), encoded by g.29647.CDS.15 or g.29647.CDS.5085.
- 2 Ferrocytochrome C + 2 H+ + 0.5 O2 -> 2 Ferricytochrome c + H2O in the cytosol. cytochrome-c oxidase (2 protons), encoded by g.29647.CDS.1225 or g.29647.CDS.1154 or g.29647.CDS.1542 or g.29647.CDS.1651.
- 2 Ferricytochrome c [cytosol] + H+ [cytosol] + Menaquinol 7 [cytosol] <-> 2 Ferrocytochrome C [cytosol] + 3 H+ [extracellular space] + Menaquinone 7 [cytosol]. Cytochrome-c reductase (menaquinol 7: 3 protons), encoded by (g.29647.CDS.4093 or g.29647.CDS.1337) and g.29647.CDS.4051 and g.29647.CDS.4451.
- 2 Ferrocytochrome C [cytosol] + 6 H+ [cytosol] + 0.5 O2 [cytosol] -> 2 Ferricytochrome c [cytosol] + H2O [cytosol] + 4 H+ [extracellular space]. cytochrome-c oxidase (H+/e- = 2) (EC 1.9.3.1), encoded by g.29647.CDS.1225 and g.29647.CDS.1542 and g.29647.CDS.1651 and g.29647.CDS.1154.

Genes: 1122917.3.peg.1429, 1122917.3.peg.1430, 1122917.3.peg.1431, 1122917.3.peg.1432, g.29647.CDS.1225, g.29647.CDS.1154, g.29647.CDS.1542, g.29647.CDS.1651, g.29647.CDS.4093, g.29647.CDS.1337, g.29647.CDS.4051, g.29647.CDS.4451, g.29647.CDS.15, g.29647.CDS.5085